Tepidimicrobiaceae_MAG_05_testmultiplegenomes (TheMEMOLab/SalmonMicrobialGenomeAtlas_SMGA): Reactions with no subsystem
Organism: an organism or community that the file does not name
5 reactions and 7 genes.

- ADP [cytosol] + 4 proton [extracellular space] + hydrogenphosphate [cytosol] <=> ATP [cytosol] + Water [cytosol] + 3 proton [cytosol]. ATP synthase (four protons for one ATP) (EC 3.6.3.14), encoded by Tepidimicrobiaceae_MAG_05__testmultiplegenomes.RAST.CDS.1328 or (Tepidimicrobiaceae_MAG_05__testmultiplegenomes.RAST.CDS.1325 and Tepidimicrobiaceae_MAG_05__testmultiplegenomes.RAST.CDS.1322 and Tepidimicrobiaceae_MAG_05__testmultiplegenomes.RAST.CDS.1324 and Tepidimicrobiaceae_MAG_05__testmultiplegenomes.RAST.CDS.1323) or Tepidimicrobiaceae_MAG_05__testmultiplegenomes.RAST.CDS.1329.
- 2 proton [cytosol] + Menaquinol 8 [cytosol] + Nitrate [cytosol] => Water [cytosol] + 2 proton [extracellular space] + Menaquinone 8 [cytosol] + Nitrite [cytosol]. Nitrate reductase (Menaquinol-8), encoded by Tepidimicrobiaceae_MAG_05__testmultiplegenomes.RAST.CDS.98.
- 0.00280616 10-Formyltetrahydrofolate + 0.00280616 2-Demethylmenaquinone 8 + 0.00280616 5-Methyltetrahydrofolate + 0.00280616 acyl carrier protein + 0.0250106 Peptidoglycan polymer (n subunits) + 0.00280616 Adenosylcobalamin + 0.427934 L-alanine + 0.00280616 S-Adenosyl-L-methionine + 0.246697 L-arginine + 0.200831 L-asparagine + 0.200831 L-aspartate + 40.1102 ATP + 0.00280616 Biotin + 0.00280616 calcium(2+) + 0.00280616 Chloride + 0.0311453 cardiolipin (tetraoctadecanoyl, n-C18:0) + 0.00280616 Coenzyme A + 0.00280616 Co2+ + 0.0250106 core oligosaccharide lipid A + 0.0841036 CTP + 0.00280616 Cu2+ + 0.0761465 L-cysteine + 0.021247 dATP + 0.0107998 dCTP + 0.0107998 dGTP + DNA replication + 0.021247 dTTP + 0.00280616 Flavin adenine dinucleotide oxidized + 0.00280616 Fe2+ + 0.00280616 Fe3+ + 0.00280616 FMN + 0.219088 L-glutamine + 0.219088 L-glutamate + 0.50987 Glycine + 0.00280616 Reduced glutathione + 0.135407 GTP + 35.5403 Water + 0.0792636 L-histidine + 0.241799 L-isoleucine + 0.00280616 potassium + 0.375389 L-leucine + 0.285438 L-lysine + 0.127801 L-methionine + 0.00280616 magnesium + 0.00280616 Mn2+ + 0.00280616 Menaquinone 8 + 0.00280616 Nicotinamide adenine dinucleotide + 0.00280616 Nicotinamide adenine dinucleotide phosphate + 0.0311453 phosphatidylethanolamine (dioctadecanoyl, n-C18:0) + 0.0311453 Phosphatidylglycerol (dioctadecanoyl, n-C18:0) + 0.154519 L-phenylalanine + 0.00280616 Protoheme + 0.184355 L-proline + Protein biosynthesis + 0.00280616 Putrescine + 0.00280616 Pyridoxal 5-phosphate + 0.00280616 Ubiquinone-8 + 0.00280616 Riboflavin + RNA transcription + 0.179456 L-serine + 0.00280616 Siroheme + 0.00280616 sulfate + 0.00280616 Spermidine + 0.00280616 5,6,7,8-Tetrahydrofolate + 0.00280616 Thiamine diphosphate + 0.211073 L-threonine + 0.0472019 L-tryptophan + 0.120677 L-tyrosine + 0.00280616 UDP-N-acetyl-alpha-D-glucosamine(2-) + 0.0250106 Undecaprenyl diphosphate + 0.0908319 UTP + 0.352233 L-valine + 0.00280616 Zinc => 0.0250106 Peptidoglycan polymer (n-1 subunits) + 40 ADP + 0.00280616 apoprotein + Produced biomass + 0.00280616 Cobinamide + 0.00280616 5,6-Dimethylbenzimidazole + 40 proton + 39.9972 hydrogenphosphate + 0.484612 Diphosphate in the cytosol. bio1, no gene assigned.
- 5 proton + 3 Nicotinamide adenine dinucleotide - reduced + Nitrite => 2 Water + 3 Nicotinamide adenine dinucleotide + Ammonium in the cytosol. nitrite Reductase (NADH) (EC 1.7.1.15, 1.7.1.4), encoded by Tepidimicrobiaceae_MAG_05__testmultiplegenomes.RAST.CDS.98.
- 5 proton + 3 Nicotinamide adenine dinucleotide phosphate - reduced + Nitrite => 2 Water + 3 Nicotinamide adenine dinucleotide phosphate + Ammonium in the cytosol. Nitrite reductase (NADP) (EC 1.7.1.4), encoded by Tepidimicrobiaceae_MAG_05__testmultiplegenomes.RAST.CDS.98.